# Homologous recombination - Chlamydia trachomatis RC-J/953
KEGG pathway cthj03440
Organism: Chlamydia trachomatis RC-J/953 (Prokaryotes > Bacteria > Chlamydiota > Chlamydia)
Genes are placed on KEGG's reference pathway by orthology. The organism may not use every step.
Class: Genetic Information Processing > Replication and repair

Homologous recombination (HR) is essential for the accurate repair of DNA double-strand breaks (DSBs), potentially lethal lesions. HR takes place in the late S-G2 phase of the cell cycle and involves the generation of a single-stranded region of DNA, followed by strand invasion, formation of a Holliday junction, DNA synthesis using the intact strand as a template, branch migration and resolution. It is investigated that RecA/Rad51 family proteins play a central role. The breast cancer susceptibility protein Brca2 and the RecQ helicase BLM (Bloom syndrome mutated) are tumor suppressors that maintain genome integrity, at least in part, through HR.

Genes:
- CTRC953_02330: single-stranded-DNA-specific exonuclease [K07462; EC 3.1.-.-]
- CTRC953_00230: single-stranded DNA-binding protein [K03111]
- recF (CTRC953_00395): recombination protein F [K03629]
- recO (CTRC953_02455): DNA repair protein RecO [K03584]
- recR (CTRC953_01235): recombination protein RecR [K06187]
- recA (CTRC953_03420): recombinase A [K03553]
- ruvA (CTRC953_02640): Holliday junction DNA helicase RuvA [K03550]
- ruvB (CTRC953_00210): Holliday junction DNA helicase RuvB [K03551; EC 5.6.2.4]
- ruvC (CTRC953_02645): Holliday junction resolvase [K01159; EC 3.1.21.10]
- CTRC953_03360: exodeoxyribonuclease V beta chain [K03582; EC 3.1.11.5]
- CTRC953_03365: exodeoxyribonuclease V gamma chain [K03583; EC 3.1.11.5]
- CTRC953_00175: exodeoxyribonuclease V alpha chain [K03581; EC 3.1.11.5]
- CTRC953_03430: exodeoxyribonuclease V alpha chain [K03581; EC 3.1.11.5]
- dnaE (CTRC953_02860): DNA polymerase III subunit alpha [K02337; EC 2.7.7.7]
- CTRC953_00400: DNA polymerase III subunit beta [K02338; EC 2.7.7.7]
- CTRC953_00965: DNA polymerase III subunit delta' [K02343; EC 2.7.7.7]
- CTRC953_01720: DNA polymerase III subunits gamma and tau [K02343; EC 2.7.7.7]
- CTRC953_00250: hypothetical protein [K02340; EC 2.7.7.7]
- CTRC953_01340: DNA polymerase III subunit epsilon [K02342; EC 2.7.7.7]
- CTRC953_02815: DNA polymerase III subunit epsilon [K02342; EC 2.7.7.7]
- CTRC953_04105: primosome assembly protein PriA [K04066; EC 5.6.2.4]
